inosine-5'-phosphate biosynthesis I in an organism or community that the file does not name
Subsystem of Gallimonas_sp944367465_corn_gapFilled_adapted (ParkinsonLab/Chicken_microbiome), a genome-scale metabolic model of an organism or community that the file does not name. It holds 4 reactions and 2 genes.

- Adenylosuccinate ⇌ AMP + Fumarate in the cytosol. N6-(1,2-dicarboxyethyl)AMP AMP-lyase (fumarate-forming) (EC 4.3.2.2), encoded by k141_933_3231_4655. KEGG R01083; MetaNetX MNXR95493.
- SAICAR ⇌ H+ + Fumarate + AICAR in the cytosol. 1-(5'-Phosphoribosyl)-5-amino-4-(N-succinocarboxamide)-imidazole AMP-lyase (EC 4.3.2.2), encoded by k141_933_3231_4655. MetaNetX MNXR95494.
- 10-Formyltetrahydrofolate + AICAR ⇌ Tetrahydrofolate + FAICAR in the cytosol. 10-Formyltetrahydrofolate:5'-phosphoribosyl-5-amino-4-imidazolecarboxamide formyltransferase (EC 2.1.2.3), encoded by k141_404_910_2427. KEGG R04560; MetaNetX MNXR95639.
- H2O + IMP ⇌ FAICAR in the cytosol. IMP 1,2-hydrolase (decyclizing) (EC 3.5.4.10), encoded by k141_404_910_2427. KEGG R01127; MetaNetX MNXR100783.